AGORA2 Escherichia coli KTE26: Lipopolysaccharide biosynthesis
Organism: Escherichia coli KTE26
30 reactions and 33 genes.

1. 3-deoxy-D-manno-octulosonic-acid 8-phosphate synthease, reversible (KDOPSr), EC 2.5.1.55
   D-Arabinose 5-phosphate + Water + Phosphoenolpyruvate <=> 3-Deoxy-D-manno-octulosonate 8-phosphate + hydrogenphosphate  (cytosol)
   Genes: WEK_RS15840

2. 3-deoxy-manno-octulosonate-8-phosphatase (KDOPP), EC 3.1.3.45
   Water + 3-Deoxy-D-manno-octulosonate 8-phosphate => 3-Deoxy-D-manno-2-octulosonate + hydrogenphosphate  (cytosol)
   Genes: WP_000030006.1 or WEK_RS05555

3. 3-deoxy-manno-octulosonate cytidylyltransferase (KDOCT2), EC 2.7.7.38
   CTP + 3-Deoxy-D-manno-2-octulosonate => CMP-3-deoxy-D-manno-octulosonate + Diphosphate  (cytosol)
   Genes: (WEK_RS17725 or WP_000011612.1 or WP_000030749.1 or WEK_RS06770) or (WP_000922446.1 or WEK_RS15180 or WEK_RS22005)

4. 3-deoxy-D-manno-octulosonic acid transferase (CDOSKT), EC 2.4.99.13
   CMP-3-deoxy-D-manno-octulosonate + KDO-lipid IV(A) <=> CMP + proton + KDO(2)-lipid IV(A)  (cytosol)

5. Endotoxin Synthesis (lauroyl transferase) (EDTXS1), EC 2.3.1.-
   Dodecanoyl-ACP (n-C12:0ACP) + KDO(2)-lipid IV(A) => acyl carrier protein + KDO(2)-lipid IV(A) with laurate  (cytosol)
   Genes: WEK_RS17160 or WEK_RS10125 or WEK_RS12800

6. Endotoxin Synthesis (myristoyl transferase) (EDTXS2), EC 2.3.1.-
   KDO(2)-lipid IV(A) with laurate + Myristoyl-ACP (n-C14:0ACP) => acyl carrier protein + KDO(2)-lipid (A)  (cytosol)

7. heptosyltransferase I (LPS core synthesis) (HEPT1), EC 2.4.1.-
   ADP-L-glycero-D-manno-heptose + KDO(2)-lipid (A) => ADP + proton + heptosyl-kdo2-lipidA  (cytosol)
   Genes: WEK_RS03370

8. heptosyltransferase II (LPS core synthesis) (HEPT2), EC 2.4.1.-
   ADP-L-glycero-D-manno-heptose + heptosyl-kdo2-lipidA => ADP + proton + heptosyl-heptosyl-kdo2-lipidA  (cytosol)
   Genes: WEK_RS03375

9. LPS heptose kinase I (LPS core synthesis) (HEPK1), EC 2.7.1.166
   ATP + heptosyl-heptosyl-kdo2-lipidA => ADP + proton + phospho-heptosyl-heptosyl-kdo2-lipidA  (cytosol)
   Genes: WEK_RS03340

10. heptosyltransferase III (LPS core synthesis) (HEPT3), EC 2.4.1.-
   ADP-L-glycero-D-manno-heptose + phospho-heptosyl-heptosyl-kdo2-lipidA => ADP + proton + heptosyl-phospho-heptosyl-heptosyl-kdo2-lipidA  (cytosol)
   Genes: WEK_RS03330

11. LPS heptose kinase II (LPS core synthesis) (HEPK2), EC 2.7.1.167
   ATP + heptosyl-phospho-heptosyl-heptosyl-kdo2-lipidA => ADP + proton + phospho-heptosyl-phospho-heptosyl-heptosyl-kdo2-lipidA  (cytosol)
   Genes: WEK_RS03350

12. 3-deoxy-D-manno-octulosonic acid transferase III (LPS core biosynthesis) (MOAT3C), EC 2.4.99.12
   CMP-3-deoxy-D-manno-octulosonate + phospho-heptosyl-phospho-heptosyl-heptosyl-kdo2-lipidA => CMP + proton + kdo-phospho-heptosyl-phospho-heptosyl-heptosyl-kdo2-lipidA  (cytosol)

13. rhamnosyltransferase I (LPS core biosynthesis) (RHAT1), EC 2.4.1.-
   dTDP-L-rhamnose + kdo-phospho-heptosyl-phospho-heptosyl-heptosyl-kdo2-lipidA => dTDP + proton + inner core oligosaccharide lipid A (E coli)  (cytosol)

14. glucosyltransferase I (LPS core synthesis) (GLCTR1), EC 2.4.1.-
   inner core oligosaccharide lipid A (E coli) + UDPglucose => glucosyl-inner core oligosaccharide lipid A + proton + UDP  (cytosol)
   Genes: WEK_RS03335

15. galactosyltransferase I (LPS core synthesis) (GALT1), EC 2.4.1.-
   glucosyl-inner core oligosaccharide lipid A + UDPglucose => galactosyl-glucosyl-inner core oligosaccharide lipid A + proton + UDP  (cytosol)

16. glucosyltransferase II (LPS core synthesis) (GLCTR2), EC 2.4.1.-
   galactosyl-glucosyl-inner core oligosaccharide lipid A + UDPglucose => glucosyl-galactosyl-glucosyl-inner core oligosaccharide lipid A + proton + UDP  (cytosol)
   Genes: WEK_RS03345

17. glucosyltransferase III (LPS core synthesis) (GLCTR3), EC 2.4.1.-
   glucosyl-galactosyl-glucosyl-inner core oligosaccharide lipid A + UDPglucose => glucosyl-glucosyl-galactosyl-glucosyl-inner core oligosaccharide lipid A + proton + UDP  (cytosol)

18. heptosyltransferase IV (LPS core synthesis) (HEPT4), EC 2.4.1.56
   ADP-L-glycero-D-manno-heptose + glucosyl-glucosyl-galactosyl-glucosyl-inner core oligosaccharide lipid A => ADP + core oligosaccharide lipid A + proton  (cytosol)
   Genes: WEK_RS03360

19. 3-deoxy-D-manno-octulosonic acid transferase (MOAT), EC 2.4.99.12
   CMP-3-deoxy-D-manno-octulosonate + 2,3,23-Tetrakis(beta-hydroxymyristoyl)-D-glucosaminyl-1,6-beta-D-glucosamine 1,4-bisphosphate => CMP + proton + KDO-lipid IV(A)  (cytosol)

20. sedoheptulose 7-phosphate isomerase (reversible) (S7PIr), EC 5.3.1.-
   Sedoheptulose 7-phosphate <=> D-Glycero-D-manno-heptose 7-phosphate  (cytosol)

21. D-glycero-D-manno-heptose 7-phosphate kinase (GMHEPK), EC 2.7.1.167, 2.7.7.70
   ATP + D-Glycero-D-manno-heptose 7-phosphate => ADP + D-Glycero-D-manno-heptose 1,7-bisphosphate + proton  (cytosol)

22. D-glycero-D-manno-heptose 1,7-bisphosphate phosphatase (GMHEPPA), EC 3.1.3.82, 3.1.3.83
   D-Glycero-D-manno-heptose 1,7-bisphosphate + Water => D-Glycero-D-manno-heptose 1-phosphate + hydrogenphosphate  (cytosol)
   Genes: WEK_RS21875 or WP_001309561.1

23. D-glycero-D-manno-hepose 1-phosphate adenyltransferase (GMHEPAT), EC 2.7.1.167, 2.7.7.70
   ATP + D-Glycero-D-manno-heptose 1-phosphate + proton => ADP-D-glycero-D-manno-heptose + Diphosphate  (cytosol)

24. ADP-D-glycero-D-manno-heptose epimerase (AGMHE), EC 5.1.3.20
   ADP-D-glycero-D-manno-heptose => ADP-L-glycero-D-manno-heptose  (cytosol)
   Genes: WEK_RS03380 or WP_001309184.1

25. dTDP-4-dehydrorhamnose reductase, reversible (TDPDRRr), EC 1.1.1.133
   dTDP-4-dehydro-6-deoxy-L-mannose(2-) + proton + Nicotinamide adenine dinucleotide phosphate - reduced <=> dTDP-L-rhamnose + Nicotinamide adenine dinucleotide phosphate  (cytosol)

26. UDP-3-O-acetylglucosamine deacetylase (UHGADA), EC 3.5.1.108
   Water + UDP-3-O-(3-hydroxytetradecanoyl)-N-acetylglucosamine => Acetate + UDP-3-O-(3-hydroxytetradecanoyl)-D-glucosamine  (cytosol)
   Genes: WEK_RS22380 or WP_000595482.1

27. UDP-3-O-(3-hydroxymyristoyl)glucosamine acyltransferase (U23GAAT), EC 2.3.1.191
   (R)-3-Hydroxytetradecanoyl-[acyl-carrier protein] + UDP-3-O-(3-hydroxytetradecanoyl)-D-glucosamine => acyl carrier protein + proton + UDP-2,3-bis(3-hydroxytetradecanoyl)glucosamine  (cytosol)
   Genes: WEK_RS21985

28. Lipid A disaccaride synthase (LPADSS), EC 2.4.1.182
   2,3-Bis(3-hydroxytetradecanoyl)-beta-D-glucosaminyl 1-phosphate + UDP-2,3-bis(3-hydroxytetradecanoyl)glucosamine => proton + Lipid A Disaccharide + UDP  (cytosol)
   Genes: WEK_RS21970 or WP_000139685.1

29. Tetraacyldisaccharide 4kinase (TDSK), EC 2.7.1.130
   ATP + Lipid A Disaccharide => ADP + proton + 2,3,23-Tetrakis(beta-hydroxymyristoyl)-D-glucosaminyl-1,6-beta-D-glucosamine 1,4-bisphosphate  (cytosol)
   Genes: WP_000570555.1 or WEK_RS17740

30. UDP-sugar hydrolase (USHD), EC 3.6.1.45
   Water + UDP-2,3-bis(3-hydroxytetradecanoyl)glucosamine => 2 proton + 2,3-Bis(3-hydroxytetradecanoyl)-beta-D-glucosaminyl 1-phosphate + UMP  (cytosol)
   Genes: WEK_RS20100

Genes: WEK_RS03380, WP_001309184.1, WEK_RS17160, WEK_RS10125, WEK_RS12800, WEK_RS03335, WEK_RS03345, WEK_RS21875, WP_001309561.1, WEK_RS03340, WEK_RS03350, WEK_RS03370, WEK_RS03375, WEK_RS03330, WEK_RS03360, WEK_RS17725, WP_000011612.1, WP_000030749.1, WEK_RS06770, WP_000922446.1, WEK_RS15180, WEK_RS22005, WP_000030006.1, WEK_RS05555, WEK_RS15840, WEK_RS21970, WP_000139685.1, WP_000570555.1, WEK_RS17740, WEK_RS21985, WEK_RS22380, WP_000595482.1, WEK_RS20100